Valine, Leucine, and Isoleucine Metabolism in an organism or community that the file does not name
Subsystem of 149 (SBRG/bigg_models), a genome-scale metabolic model of an organism or community that the file does not name. It holds 16 reactions and 15 genes.

1. Dihydroxy-acid dehydratase (2,3-dihydroxy-3-methylbutanoate), EC 4.2.1.9
   (R)-2,3-Dihydroxy-3-methylbutanoate -> H2O + 3-Methyl-2-oxobutanoate  (cytosol)
   Genes: ECSP_4820

2. 2-isopropylmalate synthase, EC 2.3.3.13
   H2O + 3-Methyl-2-oxobutanoate + Acetyl-CoA -> H+ + 3-Carboxy-3-hydroxy-4-methylpentanoate + CoA  (cytosol)
   Genes: ECSP_0078

3. 2-isopropylmalate hydratase, EC 4.2.1.33
   H2O + 2-Isopropylmaleate <-> 3-Carboxy-3-hydroxy-4-methylpentanoate  (cytosol)
   Genes: ECSP_0075 and ECSP_0076

4. Valine transaminase, EC 2.6.1.42, 2.6.1.6
   L-Valine + 2-Oxoglutarate <-> L-Glutamate + 3-Methyl-2-oxobutanoate  (cytosol)
   Genes: ECSP_4819

5. Valine-pyruvate aminotransferase, EC 2.6.1.66
   L-Alanine + 3-Methyl-2-oxobutanoate <-> L-Valine + Pyruvate  (cytosol)
   Genes: ECSP_4568

6. 2-aceto-2-hydroxybutanoate synthase, EC 2.2.1.6
   Pyruvate + H+ + 2-Oxobutanoate -> CO2 + (S)-2-Aceto-2-hydroxybutanoate  (cytosol)
   Genes: (ECSP_4721 and ECSP_4722) or (ECSP_0081 and ECSP_0082)

7. Ketol-acid reductoisomerase (2-Acetolactate), EC 1.1.1.86
   H+ + NADPH + (S)-2-Aceto-2-hydroxybutanoate <-> NADP+ + (R)-2,3-Dihydroxy-3-methylpentanoate  (cytosol)
   Genes: ECSP_4823

8. Dihydroxy-acid dehydratase (2,3-dihydroxy-3-methylpentanoate), EC 4.2.1.9
   (R)-2,3-Dihydroxy-3-methylpentanoate -> H2O + (S)-3-Methyl-2-oxopentanoate  (cytosol)
   Genes: ECSP_4820

9. Isoleucine transaminase, EC 2.6.1.42
   2-Oxoglutarate + L-Isoleucine <-> L-Glutamate + (S)-3-Methyl-2-oxopentanoate  (cytosol)
   Genes: ECSP_4819

10. Leucine transaminase (irreversible), EC 2.6.1.42, 2.6.1.6, 2.6.1.67
   4-Methyl-2-oxopentanoate + L-Glutamate -> L-Leucine + 2-Oxoglutarate  (cytosol)
   Genes: ECSP_4819 or ECSP_5150

11. Acetolactate synthase, EC 2.2.1.6
   2 Pyruvate + H+ -> CO2 + (S)-2-Acetolactate  (cytosol)
   Genes: (ECSP_4721 and ECSP_4722) or (ECSP_0081 and ECSP_0082)

12. Ketol-acid reductoisomerase (2,3-dihydroxy-3-methylbutanoate), EC 1.1.1.383, 1.1.1.86
   NADP+ + (R)-2,3-Dihydroxy-3-methylbutanoate <-> H+ + NADPH + (S)-2-Acetolactate  (cytosol)
   Genes: ECSP_4823

13. 3-isopropylmalate dehydrogenase, EC 1.1.1.85
   3-Carboxy-2-hydroxy-4-methylpentanoate + NAD+ -> 3-Carboxy-4-methyl-2-oxopentanoate + NADH + H+  (cytosol)
   Genes: ECSP_0077

14. 2-Oxo-4-methyl-3-carboxypentanoate decarboxylation, EC 1.1.1.85
   H+ + 3-Carboxy-4-methyl-2-oxopentanoate -> 4-Methyl-2-oxopentanoate + CO2  (cytosol)
   Genes: none (spontaneous)

15. 3-isopropylmalate dehydratase, EC 4.2.1.33
   3-Carboxy-2-hydroxy-4-methylpentanoate <-> 2-Isopropylmaleate + H2O  (cytosol)
   Genes: ECSP_0075 and ECSP_0076

16. L-threonine deaminase, EC 4.3.1.19
   L-Threonine -> Ammonium + 2-Oxobutanoate  (cytosol)
   Genes: ECSP_4089 or ECSP_4821